blankName (QuantitativeBiology/ai-hackathon-humangem): Biotin metabolism
Organism: Homo sapiens
12 reactions and 2 genes.

- biocytin + H2O -> biotin + lysine in the nucleus. N6-D-Biotinyl-L-lysine amidohydrolase (EC 3.5.1.12), encoded by BTD.
- biocytin + H2O -> biotin + lysine in the extracellular. N6-D-Biotinyl-L-lysine amidohydrolase (EC 3.5.1.12), encoded by BTD.
- biocytin + H2O -> biotin + lysine in the cytosol. N6-D-Biotinyl-L-lysine amidohydrolase (EC 3.5.1.12), encoded by BTD.
- ATP + biotin + H+ -> biotinyl-5-AMP + PPi in the cytosol. biotin:CoA ligase (AMP-forming) (EC 6.3.4.9, 6.3.4.10, 6.3.4.11, 6.3.4.15), encoded by HLCS.
- apoC-lys + biotinyl-5-AMP -> AMP + apoC-lys_btn + H+ in the cytosol. Biotinyl-5'-AMP:apo-[carboxylase] ligase (AMP-forming) (EC 6.3.4.9, 6.3.4.10, 6.3.4.11, 6.3.4.15), encoded by HLCS.
- apoC-lys_btn + H2O -> MAM00185c + biocytin in the cytosol. MAR07671 (EC 3.4.-.-), no gene assigned.
- MAM00185c + lysine -> apoC-lys + H+ + H2O in the cytosol. MAR07669, no gene assigned.
- lysine + MAM00185m -> H+ + H2O + apoC-lys in the mitochondria. Apocarboxylase Formation, Mitochondrial, no gene assigned.
- apoC-lys + biotinyl-5-AMP -> AMP + H+ + apoC-lys_btn in the mitochondria. Holocarboxylase Synthestase (Biotin Protein Ligase), Mitochondrial (EC 3.5.1.12), encoded by HLCS.
- H2O + apoC-lys_btn -> MAM00185m + biocytin in the mitochondria. Proteolysis of ApoC-Lys-Biotin, Mitochondrial, no gene assigned.
- H2O + biocytin -> lysine + biotin in the mitochondria. Biotinidase (Biotin), Mitochondrial (EC 3.5.1.12), encoded by BTD. PMID 12459313, 15059618.
- ATP + H+ + biotin -> PPi + biotinyl-5-AMP in the mitochondria. Biotin-[Acetyl Coenzyme A-Carboxylase] Ligase, Mitochondrial (EC 6.3.4.15), encoded by HLCS. PMID 12459313, 7842009.

Genes: BTD, HLCS